One subsystem of iJDZ836_nc12v7 (ModelSEED/ModelSEEDDatabase), a genome-scale metabolic model of Neurospora crassa OR74A: 4 reactions.

- prolycopene → all-trans-lycopene in the cytosol. RXN-8042 (EC 5.2.1.-), no gene assigned.
- 9,15,9'-tri-cis-zeta-carotene → 9,9'-di-cis-zeta-carotene in the cytosol. RXN-11354, no gene assigned.
- 7,9,9'-cis-neurosporene → 9'-cis-neurosporene in the cytosol. RXN-11400 (EC 5.2.1.-), no gene assigned.
- 7',9'-cis-lycopene → all-trans-lycopene in the cytosol. RXN-11402 (EC 5.2.1.-), no gene assigned.

Subsystem: trans-lycopene biosynthesis II (oxygenic phototrophs and green sulfur bacteria)